Generated by homology with MetaCyc database (JunGeng/Microbiota-D3): dTDP-D-desosamine biosynthesis
Organism: Bacteroides fragilis YCH46
3 reactions and 9 genes.

1. glucose-1-phosphate thymidylyltransferase;dTDP-glucose pyrophosphorylase, EC 2.7.7.24
   alpha-D-glucopyranose 1-phosphate + H+ + dTTP => dTDP-alpha-D-glucose + diphosphate  (system)
   Genes: YP_098090.1 or YP_098378.1 or YP_099867.1 or YP_100941.1 or YP_100989.1
   Rhea 15228; KEGG R02328

2. dTDP-glucose 4,6-dehydratase;dTDP-D-glucose 4,6-dehydratase;dTDP-glucose-4,6-dehydratase, EC 4.2.1.46
   dTDP-alpha-D-glucose => dTDP-4-dehydro-6-deoxy-alpha-D-glucopyranose + H2O  (system)
   Genes: YP_098092.1 or YP_100988.1
   Rhea 17221; KEGG R06513

3. dTDP-4-amino-4,6-dideoxy-D-glucose transaminase, EC 2.6.1.33
   2-oxoglutarate + dTDP-viosamine <=> dTDP-4-dehydro-6-deoxy-alpha-D-glucopyranose + L-glutamate  (system)
   Genes: YP_098096.1 or YP_099865.1
   Rhea 19088; KEGG R02773

Genes: YP_098090.1, YP_098378.1, YP_099867.1, YP_100941.1, YP_100989.1, YP_098092.1, YP_100988.1, YP_098096.1, YP_099865.1